NAD metabolism in Gordonibacter pamelaeae
Subsystem of Gordonibacter pamelaeae 7-10-1-bT, DSM 19378 (opencobra/cobratoolbox), a genome-scale metabolic model of Gordonibacter pamelaeae. It holds 11 reactions and 7 genes.

1. NAD Kinase, EC 2.7.1.23
   ATP + Nicotinamide adenine dinucleotide → ADP + proton + Nicotinamide adenine dinucleotide phosphate  (cytosol)
   Genes: 657308.3.peg.1650

2. NAD kinase (dTTP), EC 2.7.1.23
   dTTP + Nicotinamide adenine dinucleotide → dTDP + proton + Nicotinamide adenine dinucleotide phosphate  (cytosol)
   Genes: 657308.3.peg.1650

3. Purine-Nucleoside Phosphorylase, EC 2.4.2, 2.4.2.1
   hydrogenphosphate + N-Ribosylnicotinamide ⇌ proton + Nicotinamide + alpha-D-Ribose 1-phosphate  (cytosol)
   Genes: 657308.3.peg.2280

4. nicotinamidase, EC 3.5.1.19
   Water + Nicotinamide → Nicotinate + Ammonium  (cytosol)
   Genes: 657308.3.peg.2125 or 657308.3.peg.647

5. NAPRTase, EC 2.4.2.11
   proton + Nicotinate + 5-Phospho-alpha-D-ribose 1-diphosphate → Nicotinate D-ribonucleotide + Diphosphate  (cytosol)

6. Nicotinate-Nucleotide Adenylyltransferase, EC 2.7.7.1, 2.7.7.18
   ATP + proton + Nicotinate D-ribonucleotide → Deamino-NAD+ + Diphosphate  (cytosol)
   Genes: 657308.3.peg.2990

7. NAD synthase (nh3), EC 6.3.1.5, 6.3.5.1
   ATP + Deamino-NAD+ + Ammonium → AMP + proton + Nicotinamide adenine dinucleotide + Diphosphate  (cytosol)
   Genes: 657308.3.peg.1152

8. NAD Synthase (Glutamine-Hydrolysing), EC 6.3.5.1
   ATP + Deamino-NAD+ + L-glutamine + Water → AMP + L-glutamate(1-) + proton + Nicotinamide adenine dinucleotide + Diphosphate  (cytosol)

9. Nicotinate-nucleotide dimethylbenzimidazole phosphoribosyltransferase, EC 2.4.2.21
   5,6-Dimethylbenzimidazole + Nicotinate D-ribonucleotide → N1-(5-Phospho-alpha-D-ribosyl)-5,6-dimethylbenzimidazole + proton + Nicotinate  (cytosol)

10. nucleotide phosphatase, EC 2.4.2.1
   proton + Nicotinate + alpha-D-Ribose 1-phosphate ⇌ Nicotinate D-ribonucleoside + hydrogenphosphate  (cytosol)
   Genes: 657308.3.peg.2280

11. Nicotinate D-Ribonucleotide Phosphohydrolase, EC 3.1.3.-, 3.1.3.5
   Water + Nicotinate D-ribonucleotide → Nicotinate D-ribonucleoside + hydrogenphosphate  (cytosol)
   Genes: 657308.3.peg.2242

Genes: 657308.3.peg.1650, 657308.3.peg.1152, 657308.3.peg.2125, 657308.3.peg.647, 657308.3.peg.2990, 657308.3.peg.2280, 657308.3.peg.2242